SRR9275439.asm1 (Gibbons-Lab/2021_microbiome_course_data): Thiamine metabolism
Organism: an organism or community that the file does not name
5 reactions and 3 genes.
The model file names no subsystems; reactions are grouped by the subsystem or pathway that their identifiers have in BiGG, VMH, KEGG or MetaCyc, so a group may be only a fragment of its pathway.

- 5-amino-1-(5-phospho-D-ribosyl)imidazole + 2 H+ → 4-Amino-5-hydroxymethyl-2-methylpyrimidine + Glycolaldehyde + Phosphate in the cytosol. 4 amino 5 hydroxymethyl 2 methylpyrimidine synthetase, encoded by k141_16_123.
- H2O + Thiamin monophosphate → Phosphate + Thiamin in the cytosol. Thiamin phosphatase (EC 3.1.3.2), no gene assigned.
- ATP + Thiamin → AMP + H+ + Thiamine diphosphate in the cytosol. Thiamine diphosphokinase (EC 2.7.6.2), encoded by k141_40_28.
- H2O + Thiamin → 4-Amino-5-hydroxymethyl-2-methylpyrimidine + 4-Methyl-5-(2-hydroxyethyl)-thiazole + H+ in the cytosol. Thiaminase (EC 3.5.99.2), no gene assigned.
- L-Cysteine + 1-deoxy-D-xylulose + Oxidized ferredoxin + L-Tyrosine → 4-Hydroxy-benzyl alcohol + 4-Methyl-5-(2-hydroxyethyl)-thiazole + CO2 + Reduced ferredoxin + H2O + 2 H+ + Ammonium + Pyruvate in the cytosol. Thiazole synthesis from xylulose, encoded by k141_16_124.

Genes: k141_16_123, k141_16_124, k141_40_28